Path2Models BMID000000142581: Ascorbate and aldarate metabolism
Organism: Listeria monocytogenes SLCC2372
1 reaction and 5 genes.
The model assigns no subsystems; reactions are grouped by the KEGG pathway of their KEGG reaction, so a group may be only a fragment of its pathway. Arrows are two-way because the pipeline did not curate directions.

1. R07671, EC 2.7.1.69
   ascorbate + Protein N(pi)-phospho-L-histidine <=> Protein histidine + L-ascorbate-6-phosphate  (intracellular)
   Genes: LMOSLCC2372_2037 or LMOSLCC2372_2038 or LMOSLCC2372_2039 or LMOSLCC2372_2715 or LMOSLCC2372_2716
   KEGG R07671